A KEGG organism pathway
Organism: Exiguobacterium acetylicum (Prokaryotes > Bacteria > Bacilli > Exiguobacterium) (part 7 of 7)
Projected from a reference pathway through KEGG orthologs, so not all of it need apply to this organism.

[Further reactions]
  1,2-Diacyl-sn-glycerol <=> 3-D-Glucosyl-1,2-diacylglycerol. UDP-glucose + 1,2-Diacyl-sn-glycerol <=> UDP + 3-D-Glucosyl-1,2-diacylglycerol (R02689, EC 2.4.1.315). Catalysed by processive 1,2-diacylglycerol beta-glucosyltransferase: KKI46_07690.
  3-D-Glucosyl-1,2-diacylglycerol <=> Diglucosyldiacylglycerol. 3-D-Glucosyl-1,2-diacylglycerol + UDP-glucose <=> Diglucosyldiacylglycerol + UDP (R04377, EC 2.4.1.315). Catalysed by processive 1,2-diacylglycerol beta-glucosyltransferase: KKI46_07690.
  Diglucosyldiacylglycerol <=> Glycerophosphoglycoglycerolipid. Phosphatidylglycerol + Diglucosyldiacylglycerol <=> 1,2-Diacyl-sn-glycerol + Glycerophosphoglycoglycerolipid (R05081, EC 2.7.8.20). Catalysed by lipoteichoic acid synthase: KKI46_04775, KKI46_14935.
  alpha-Kojibiosyldiacylglycerol <=> Glycerophosphoglycoglycerolipid. Phosphatidylglycerol + alpha-Kojibiosyldiacylglycerol <=> 1,2-Diacyl-sn-glycerol + Glycerophosphoglycoglycerolipid (R10849, EC 2.7.8.20). Catalysed by lipoteichoic acid synthase: KKI46_04775, KKI46_14935.
  N-Acetyl-D-glucosamine 6-phosphate <=> D-Glucosamine 6-phosphate. N-Acetyl-D-glucosamine 6-phosphate + H2O <=> D-Glucosamine 6-phosphate + Acetate (R02059, EC 3.5.1.25). Catalysed by N-acetylglucosamine-6-phosphate deacetylase: nagA (KKI46_02715).
  N-Acetyl-D-glucosamine 6-phosphate <=> N-Acetylmuramic acid 6-phosphate. (R)-Lactate + N-Acetyl-D-glucosamine 6-phosphate <=> N-Acetylmuramic acid 6-phosphate + H2O (R08555, EC 4.2.1.126). Catalysed by N-acetylmuramic acid 6-phosphate etherase: murQ (KKI46_06785).
  3-(Methylthio)propanoate <=> 1,2-Dihydroxy-5-(methylthio)pent-1-en-3-one. 1,2-Dihydroxy-5-(methylthio)pent-1-en-3-one + Oxygen <=> 3-(Methylthio)propanoate + Formate + CO (R07363, EC 1.13.11.53). Catalysed by 1,2-dihydroxy-3-keto-5-methylthiopentene dioxygenase: KKI46_02455.
  Lactosylceramide <=> Globotriaosylceramide. H2O + Globotriaosylceramide <=> D-Galactose + Lactosylceramide (R05961, EC 3.2.1.22). Catalysed by alpha-galactosidase: KKI46_02190, KKI46_07290.
  CDP-diacylglycerol <=> Phosphatidylglycerophosphate. CDP-diacylglycerol + sn-Glycerol 3-phosphate <=> CMP + Phosphatidylglycerophosphate (R01801, EC 2.7.8.5). Catalysed by CDP-diacylglycerol---glycerol-3-phosphate 3-phosphatidyltransferase: pgsA (KKI46_05530).
  Cardiolipin <=> Phosphatidylglycerol. 2 Phosphatidylglycerol <=> Cardiolipin + Glycerol (R07390, EC 2.7.8.-). Catalysed by cardiolipin synthase A/B: cls (KKI46_03925), KKI46_06590, cls (KKI46_11400).
  D-Glucose 6-phosphate <=> D-Glucose. ATP + D-Glucose <=> ADP + D-Glucose 6-phosphate (R00299, EC 2.7.1.2). Catalysed by glucokinase: KKI46_04770.
  D-Glucose 6-phosphate <=> D-Fructose 6-phosphate (R00771, EC 5.3.1.9). Catalysed by glucose-6-phosphate isomerase: KKI46_12580.
  Cys-Gly <=> Glycine + L-Cysteine. Cys-Gly + H2O <=> L-Cysteine + Glycine (R00899, EC 3.4.11.1). Catalysed by leucyl aminopeptidase: KKI46_12655.
  R-S-Cysteinylglycine <=> S-Substituted L-cysteine. R-S-Cysteinylglycine + H2O <=> S-Substituted L-cysteine + Glycine (R04951, EC 3.4.11.1). Catalysed by leucyl aminopeptidase: KKI46_12655.
  Glutathione disulfide <=> Glutathione. 2 Glutathione + NADP+ <=> Glutathione disulfide + NADPH + H+ (R00115, EC 1.8.1.7). Catalysed by glutathione reductase (NADPH): KKI46_11975.
  Glutathione disulfide <=> Glutathione. Hydrogen peroxide + 2 Glutathione <=> Glutathione disulfide + 2 H2O (R00274, EC 1.11.1.9). Catalysed by glutathione peroxidase: KKI46_06760, KKI46_13905.
  L-Asparagine <=> L-Aspartate. ATP + L-Aspartate + Ammonia <=> AMP + Diphosphate + L-Asparagine (R00483, EC 6.3.1.1). Catalysed by aspartate--ammonia ligase: KKI46_03245.
  L-Asparagine <=> L-Aspartate. L-Asparagine + H2O <=> L-Aspartate + Ammonia (R00485, EC 3.5.1.1). Catalysed by L-asparaginase: KKI46_10210.
  ITP <=> IMP. ITP + H2O <=> IMP + Diphosphate (R00720, EC 3.6.1.66). Catalysed by XTP/dITP diphosphohydrolase: KKI46_11920.
  ITP <=> IDP. ATP + IDP <=> ADP + ITP (R00722, EC 2.7.4.6). Catalysed by nucleoside-diphosphate kinase: ndk.
  Ethanol <=> Acetaldehyde. Ethanol + NAD+ <=> Acetaldehyde + NADH + H+ (R00754, EC 1.1.1.1). Catalysed by alcohol dehydrogenase: KKI46_09450; S-(hydroxymethyl)glutathione dehydrogenase / alcohol dehydrogenase: KKI46_12175; acetaldehyde dehydrogenase / alcohol dehydrogenase: adhE.
  D-Ribose <=> D-Ribose 5-phosphate. ATP + D-Ribose <=> ADP + D-Ribose 5-phosphate (R01051, EC 2.7.1.15). Catalysed by ribokinase: rbsK (KKI46_13060).
  ADP-ribose <=> D-Ribose 5-phosphate. ADP-ribose + H2O <=> AMP + D-Ribose 5-phosphate (R01054, EC 3.6.1.13, 3.6.1.-). Catalysed by ADP-ribose diphosphatase: KKI46_05400.
  Butanal <=> Butanoyl-CoA. Butanal + CoA + NAD+ <=> Butanoyl-CoA + NADH + H+ (R01172, EC 1.2.1.10). Catalysed by acetaldehyde dehydrogenase / alcohol dehydrogenase: adhE.
  Butanoylphosphate <=> Butanoyl-CoA. Butanoyl-CoA + Orthophosphate <=> CoA + Butanoylphosphate (R01174, EC 2.3.1.19). Catalysed by phosphate butyryltransferase: yqiS (KKI46_04985).
  Acyl-[acyl-carrier protein] <=> trans-2,3-Dehydroacyl-[acyl-carrier protein]. Acyl-[acyl-carrier protein] + NADP+ <=> trans-2,3-Dehydroacyl-[acyl-carrier protein] + NADPH + H+ (R01404, EC 1.3.1.10). Catalysed by enoyl-[acyl-carrier protein] reductase I: fabI.
  Cob(I)alamin <=> Cobamide coenzyme. ATP + Cob(I)alamin <=> Triphosphate + Cobamide coenzyme (R01492, EC 2.5.1.17). Catalysed by cob(I)alamin adenosyltransferase: KKI46_05500.
  Deoxycytidine <=> dCMP. dCMP + H2O <=> Deoxycytidine + Orthophosphate (R01664, EC 3.1.3.5). Catalysed by 5'-nucleotidase: KKI46_12780.
  Deoxycytidine <=> dCMP. ATP + Deoxycytidine <=> ADP + dCMP (R01666, EC 2.7.1.74). Catalysed by deoxyadenosine/deoxycytidine kinase: KKI46_00105.
  Butanoylphosphate <=> Butanoic acid. ATP + Butanoic acid <=> ADP + Butanoylphosphate (R01688, EC 2.7.2.7). Catalysed by butyrate kinase: buk (KKI46_04995).
  (R)-S-Lactoylglutathione <=> (R)-Lactate. (R)-S-Lactoylglutathione + H2O <=> Glutathione + (R)-Lactate (R01736, EC 3.1.2.6). Catalysed by hydroxyacylglutathione hydrolase: KKI46_02005, KKI46_03205, KKI46_04785.
  Imidazole-4-acetaldehyde <=> Imidazole-4-acetate. Imidazole-4-acetaldehyde + NAD+ + H2O <=> Imidazole-4-acetate + NADH + H+ (R04065, EC 1.2.1.3). Catalysed by aldehyde dehydrogenase (NAD+): KKI46_02290, KKI46_03290.
  N-Methylhistamine <=> Methylimidazole acetaldehyde. N-Methylhistamine + H2O + Oxygen <=> Methylimidazole acetaldehyde + Ammonia + Hydrogen peroxide (R04674, EC 1.4.3.4). Catalysed by monoamine oxidase: KKI46_08195.
  D-Mannitol 1-phosphate <=> D-Fructose 6-phosphate. D-Mannitol 1-phosphate + NAD+ <=> D-Fructose 6-phosphate + NADH + H+ (R00758, EC 1.1.1.17). Catalysed by mannitol-1-phosphate 5-dehydrogenase: KKI46_09715.
  (S)-Lactaldehyde <=> Methylglyoxal. (S)-Lactaldehyde + NADP+ <=> Methylglyoxal + NADPH + H+ (R02260, EC 1.1.1.283). Catalysed by methylglyoxal/glyoxal reductase: KKI46_15310.
  (S)-Lactaldehyde <=> Methylglyoxal. (S)-Lactaldehyde + NAD+ <=> Methylglyoxal + NADH + H+ (R10715, EC 1.1.1.6). Catalysed by glycerol dehydrogenase: KKI46_06255.
  Nicotinamide-beta-riboside <=> Nicotinamide. Nicotinamide-beta-riboside + Orthophosphate <=> Nicotinamide + alpha-D-Ribose 1-phosphate (R02294, EC 2.4.2.1). Catalysed by purine-nucleoside phosphorylase: KKI46_05420; purine-nucleoside phosphorylase: deoD.
  Nicotinamide-beta-riboside <=> Nicotinamide D-ribonucleotide. Nicotinamide D-ribonucleotide + H2O <=> Nicotinamide-beta-riboside + Orthophosphate (R02323, EC 3.1.3.5). Catalysed by 5'-nucleotidase: KKI46_12780.
  Nicotinamide D-ribonucleotide <=> NAD+. ATP + Nicotinamide D-ribonucleotide <=> Diphosphate + NAD+ (R00137, EC 2.7.7.18). Catalysed by nicotinate-nucleotide adenylyltransferase: nadD.
  Deoxycytidine <=> Deoxyuridine. Deoxycytidine + H2O <=> Deoxyuridine + Ammonia (R02485, EC 3.5.4.5). Catalysed by cytidine deaminase: KKI46_04520, KKI46_09100.
  Deoxyuridine <=> dUMP. ATP + Deoxyuridine <=> ADP + dUMP (R02099, EC 2.7.1.21). Catalysed by thymidine kinase: KKI46_14735.
  Deoxyuridine <=> dUMP. dUMP + H2O <=> Deoxyuridine + Orthophosphate (R02102, EC 3.1.3.5). Catalysed by 5'-nucleotidase: KKI46_12780.
  Deoxyuridine <=> Uracil. Deoxyuridine + Orthophosphate <=> Uracil + 2-Deoxy-D-ribose 1-phosphate (R02484, EC 2.4.2.2, 2.4.2.1). Catalysed by pyrimidine-nucleoside phosphorylase: KKI46_05425; purine-nucleoside phosphorylase: KKI46_05420; purine-nucleoside phosphorylase: deoD.
  (R)-S-Lactoylglutathione <=> Methylglyoxal. (R)-S-Lactoylglutathione <=> Glutathione + Methylglyoxal (R02530, EC 4.4.1.5). Catalysed by lactoylglutathione lyase: KKI46_08090, KKI46_11980.
  Mannitol <=> D-Mannitol 1-phosphate. Protein N(pi)-phospho-L-histidine + Mannitol <=> Protein histidine + D-Mannitol 1-phosphate (R02704, EC 2.7.1.197). Catalysed by mannitol PTS system EIIA component: KKI46_09720; mannitol PTS system EIICBA or EIICB component: KKI46_09725.
  beta-D-Fructose 6-phosphate <=> alpha-D-Glucose 6-phosphate. alpha-D-Glucose 6-phosphate <=> beta-D-Fructose 6-phosphate (R02740, EC 5.3.1.9). Catalysed by glucose-6-phosphate isomerase: KKI46_12580.
  2-Deoxy-D-ribose 1-phosphate <=> 2-Deoxy-D-ribose 5-phosphate (R02749, EC 5.4.2.7). Catalysed by phosphopentomutase: deoB.
  2-Deoxy-D-ribose 5-phosphate <=> D-Glyceraldehyde 3-phosphate. 2-Deoxy-D-ribose 5-phosphate <=> D-Glyceraldehyde 3-phosphate + Acetaldehyde (R01066, EC 4.1.2.4). Catalysed by deoxyribose-phosphate aldolase: deoC (KKI46_04350).
  2-Deoxy-D-ribose 5-phosphate <=> Deoxyribose. 2-Deoxy-D-ribose 5-phosphate + ADP <=> Deoxyribose + ATP (R02750, EC 2.7.1.15). Catalysed by ribokinase: rbsK.
  3-Oxoacyl-[acyl-carrier protein] <=> (3R)-3-Hydroxyacyl-[acyl-carrier protein]. (3R)-3-Hydroxyacyl-[acyl-carrier protein] + NADP+ <=> 3-Oxoacyl-[acyl-carrier protein] + NADPH + H+ (R02767, EC 1.1.1.100). Catalysed by 3-oxoacyl-[acyl-carrier protein] reductase: KKI46_05515, KKI46_09425, fabG, KKI46_12255, KKI46_16840.
  (3R)-3-Hydroxyacyl-[acyl-carrier protein] <=> trans-2,3-Dehydroacyl-[acyl-carrier protein]. (3R)-3-Hydroxyacyl-[acyl-carrier protein] <=> trans-2,3-Dehydroacyl-[acyl-carrier protein] + H2O (R10208, EC 4.2.1.59). Catalysed by 3-hydroxyacyl-[acyl-carrier-protein] dehydratase: fabZ.
  UDP-N-acetylmuramoyl-L-alanine <=> UDP-N-acetylmuramoyl-L-alanyl-D-glutamate. ATP + UDP-N-acetylmuramoyl-L-alanine + D-Glutamate <=> ADP + Orthophosphate + UDP-N-acetylmuramoyl-L-alanyl-D-glutamate (R02783, EC 6.3.2.9). Catalysed by UDP-N-acetylmuramoylalanine--D-glutamate ligase: KKI46_10970.
  UDP-N-acetylmuramoyl-L-alanyl-gamma-D-glutamyl-L-lysine <=> UDPMurNAc(oyl-L-Ala-D-gamma-Glu-L-Lys-D-Ala-D-Ala). ATP + UDP-N-acetylmuramoyl-L-alanyl-gamma-D-glutamyl-L-lysine + D-Alanyl-D-alanine <=> ADP + Orthophosphate + UDPMurNAc(oyl-L-Ala-D-gamma-Glu-L-Lys-D-Ala-D-Ala) (R04573, EC 6.3.2.10). Catalysed by UDP-N-acetylmuramoyl-tripeptide--D-alanyl-D-alanine ligase: KKI46_10980.
  UDPMurNAc(oyl-L-Ala-D-gamma-Glu-L-Lys-D-Ala-D-Ala) <=> MurAc(oyl-L-Ala-D-gamma-Glu-L-Lys-D-Ala-D-Ala)-diphospho-undecaprenol. UDPMurNAc(oyl-L-Ala-D-gamma-Glu-L-Lys-D-Ala-D-Ala) + di-trans,poly-cis-Undecaprenyl phosphate <=> UMP + MurAc(oyl-L-Ala-D-gamma-Glu-L-Lys-D-Ala-D-Ala)-diphospho-undecaprenol (R05629, EC 2.7.8.13). Catalysed by phospho-N-acetylmuramoyl-pentapeptide-transferase: mraY.
  MurAc(oyl-L-Ala-D-gamma-Glu-L-Lys-D-Ala-D-Ala)-diphospho-undecaprenol <=> Undecaprenyl-diphospho-N-acetylmuramoyl-(N-acetylglucosamine)-L-alanyl-gamma-D-glutamyl-L-lysyl-D-alanyl-D-alanine. MurAc(oyl-L-Ala-D-gamma-Glu-L-Lys-D-Ala-D-Ala)-diphospho-undecaprenol + UDP-N-acetyl-alpha-D-glucosamine <=> Undecaprenyl-diphospho-N-acetylmuramoyl-(N-acetylglucosamine)-L-alanyl-gamma-D-glutamyl-L-lysyl-D-alanyl-D-alanine + UDP (R05662, EC 2.4.1.227). Catalysed by UDP-N-acetylglucosamine--N-acetylmuramyl-(pentapeptide) pyrophosphoryl-undecaprenol N-acetylglucosamine transferase: murG.
  Undecaprenyl-diphospho-N-acetylmuramoyl-(N-acetylglucosamine)-L-alanyl-D-isoglutaminyl-L-lysyl-D-alanyl-D-alanine <=> Undecaprenyl-diphospho-N-acetylmuramoyl-(N-acetylglucosamine)-L-alanyl-D-isoglutaminyl-L-lysyl-(glycyl)-D-alanyl-D-alanine. Glycyl-tRNA(Gly) + Undecaprenyl-diphospho-N-acetylmuramoyl-(N-acetylglucosamine)-L-alanyl-D-isoglutaminyl-L-lysyl-D-alanyl-D-alanine <=> tRNA(Gly) + Undecaprenyl-diphospho-N-acetylmuramoyl-(N-acetylglucosamine)-L-alanyl-D-isoglutaminyl-L-lysyl-(glycyl)-D-alanyl-D-alanine (R08776, EC 2.3.2.16). Catalysed by peptidoglycan pentaglycine glycine transferase (the first glycine): KKI46_10305.
  XTP <=> Xanthosine 5'-phosphate. XTP + H2O <=> Xanthosine 5'-phosphate + Diphosphate (R02720, EC 3.6.1.66). Catalysed by XTP/dITP diphosphohydrolase: KKI46_11920.
  5-Hydroxyindoleacetaldehyde <=> Serotonin. Serotonin + H2O + Oxygen <=> 5-Hydroxyindoleacetaldehyde + Ammonia + Hydrogen peroxide (R02908, EC 1.4.3.4). Catalysed by monoamine oxidase: KKI46_08195.
  Pantetheine <=> Pantetheine 4'-phosphate. ATP + Pantetheine <=> ADP + Pantetheine 4'-phosphate (R02971, EC 2.7.1.33). Catalysed by type III pantothenate kinase: KKI46_00400.
  3-Mercaptolactate <=> Mercaptopyruvate. 3-Mercaptolactate + NAD+ <=> Mercaptopyruvate + NADH + H+ (R03104, EC 1.1.1.27). Catalysed by L-lactate dehydrogenase: KKI46_04750.
  UDP-N-acetylmuramoyl-L-alanine <=> UDP-N-acetylmuramate. ATP + UDP-N-acetylmuramate + L-Alanine <=> ADP + Orthophosphate + UDP-N-acetylmuramoyl-L-alanine (R03193, EC 6.3.2.8). Catalysed by UDP-N-acetylmuramate--alanine ligase: KKI46_12390.
  4-Trimethylammoniobutanal <=> 4-Trimethylammoniobutanoate. 4-Trimethylammoniobutanal + NAD+ + H2O <=> 4-Trimethylammoniobutanoate + NADH + H+ (R03283, EC 1.2.1.3). Catalysed by aldehyde dehydrogenase (NAD+): KKI46_02290, KKI46_03290.
  2-Carboxy-2,5-dihydro-5-oxofuran-2-acetate <=> 2-Oxo-2,3-dihydrofuran-5-acetate. 2-Carboxy-2,5-dihydro-5-oxofuran-2-acetate <=> 2-Oxo-2,3-dihydrofuran-5-acetate + CO2 (R03470, EC 4.1.1.44). Catalysed by 4-carboxymuconolactone decarboxylase: KKI46_15480.
  2',3'-Cyclic AMP <=> 3'-AMP. 2',3'-Cyclic AMP + H2O <=> 3'-AMP (R03537, EC 3.1.4.16). Catalysed by 2',3'-cyclic-nucleotide 2'-phosphodiesterase / 3'-nucleotidase: KKI46_06550; 2',3'-cyclic-nucleotide 2'-phosphodiesterase: KKI46_05550.
  3'-AMP <=> Adenosine. 3'-AMP + H2O <=> Adenosine + Orthophosphate (R01562, EC 3.1.3.6). Catalysed by 2',3'-cyclic-nucleotide 2'-phosphodiesterase / 3'-nucleotidase: KKI46_06550.
  2',3'-Cyclic UMP <=> 3'-UMP. 2',3'-Cyclic UMP + H2O <=> 3'-UMP (R03538, EC 3.1.4.16). Catalysed by 2',3'-cyclic-nucleotide 2'-phosphodiesterase / 3'-nucleotidase: KKI46_06550; 2',3'-cyclic-nucleotide 2'-phosphodiesterase: KKI46_05550.
  3'-UMP <=> Uridine. 3'-UMP + H2O <=> Uridine + Orthophosphate (R01877, EC 3.1.3.6). Catalysed by 2',3'-cyclic-nucleotide 2'-phosphodiesterase / 3'-nucleotidase: KKI46_06550.
  Carbamate <=> Carbamoyl phosphate. ATP + Carbamate <=> ADP + Carbamoyl phosphate (R01395, EC 6.3.5.5). Catalysed by carbamoyl-phosphate synthase large subunit: carB, KKI46_07995, KKI46_14020; carbamoyl-phosphate synthase small subunit: KKI46_03190, KKI46_10880.
  D-Allose 6-phosphate <=> D-Allulose 6-phosphate (R09030, EC 5.3.1.6). Catalysed by ribose 5-phosphate isomerase B: rpiB.
  L-Selenocysteine <=> L-Alanine + Hydrogen selenide. L-Selenocysteine + Reduced acceptor <=> Hydrogen selenide + L-Alanine + Acceptor (R03599, EC 4.4.1.16). Catalysed by cysteine desulfurase / selenocysteine lyase: KKI46_12810.
  Aminoacetone <=> Methylglyoxal. Aminoacetone + H2O + Oxygen <=> Methylglyoxal + Ammonia + Hydrogen peroxide (R02529, EC 1.4.3.4). Catalysed by monoamine oxidase: KKI46_08195.
  Phylloquinone <=> Phylloquinol. Phylloquinone + NADH + H+ <=> Phylloquinol + NAD+ (R03816, EC 1.6.5.2). Catalysed by NAD(P)H dehydrogenase (quinone): wrbA; NAD(P)H dehydrogenase (quinone): KKI46_01010.
  Glutaminyl-tRNA <=> L-Glutamyl-tRNA(Gln). Glutaminyl-tRNA + L-Glutamate + Orthophosphate + ADP <=> L-Glutamyl-tRNA(Gln) + L-Glutamine + ATP + H2O (R03905, EC 6.3.5.7). Catalysed by aspartyl-tRNA(Asn)/glutamyl-tRNA(Gln) amidotransferase subunit A: gatA (KKI46_13680); aspartyl-tRNA(Asn)/glutamyl-tRNA(Gln) amidotransferase subunit B: gatB (KKI46_13675); aspartyl-tRNA(Asn)/glutamyl-tRNA(Gln) amidotransferase subunit C: gatC (KKI46_13685).
  L-Glutamyl-tRNA(Gln) <=> L-Glutamate. ATP + L-Glutamate + tRNA(Gln) <=> AMP + Diphosphate + L-Glutamyl-tRNA(Gln) (R03651, EC 6.1.1.24). Catalysed by nondiscriminating glutamyl-tRNA synthetase: KKI46_00560.
  2',3'-Cyclic CMP <=> 3'-CMP. 2',3'-Cyclic CMP + H2O <=> 3'-CMP (R03929, EC 3.1.4.16). Catalysed by 2',3'-cyclic-nucleotide 2'-phosphodiesterase / 3'-nucleotidase: KKI46_06550; 2',3'-cyclic-nucleotide 2'-phosphodiesterase: KKI46_05550.
  3'-CMP <=> Cytidine. 3'-CMP + H2O <=> Cytidine + Orthophosphate (R02370, EC 3.1.3.6). Catalysed by 2',3'-cyclic-nucleotide 2'-phosphodiesterase / 3'-nucleotidase: KKI46_06550.
  alpha-D-Galactosyl-(1->4)-beta-D-galactosyl-(1->4)-beta-D-glucosyl-(1<->1)-ceramide <=> Lactosylceramide. alpha-D-Galactosyl-(1->4)-beta-D-galactosyl-(1->4)-beta-D-glucosyl-(1<->1)-ceramide + H2O <=> D-Galactose + Lactosylceramide (R03618, EC 3.2.1.22). Catalysed by alpha-galactosidase: KKI46_02190, KKI46_07290.
  5-Hydroxyindoleacetaldehyde <=> 5-Hydroxyindoleacetate. 5-Hydroxyindoleacetaldehyde + NAD+ + H2O <=> 5-Hydroxyindoleacetate + H+ + NADH (R04903, EC 1.2.1.3). Catalysed by aldehyde dehydrogenase (NAD+): KKI46_02290, KKI46_03290.
  5-Hydroxykynurenamine <=> 4,6-Dihydroxyquinoline. 5-Hydroxykynurenamine + H2O + Oxygen <=> 4,6-Dihydroxyquinoline + Ammonia + Hydrogen peroxide + H2O (R04908, EC 1.4.3.4). Catalysed by monoamine oxidase: KKI46_08195.
  L-Selenocystathionine <=> Selenohomocysteine. L-Selenocystathionine + H2O <=> Selenohomocysteine + Ammonia + Pyruvate (R04941, EC 4.4.1.13). Catalysed by cysteine-S-conjugate beta-lyase: KKI46_09805.
  L-Selenomethionine <=> Selenomethionyl-tRNA(Met). ATP + L-Selenomethionine + tRNA(Met) <=> AMP + Diphosphate + Selenomethionyl-tRNA(Met) (R04773, EC 6.1.1.10). Catalysed by methionyl-tRNA synthetase: metG (KKI46_00285).
  2',3'-Cyclic GMP <=> Guanosine 3'-phosphate. 2',3'-Cyclic GMP + H2O <=> Guanosine 3'-phosphate (R05135, EC 3.1.4.16). Catalysed by 2',3'-cyclic-nucleotide 2'-phosphodiesterase / 3'-nucleotidase: KKI46_06550; 2',3'-cyclic-nucleotide 2'-phosphodiesterase: KKI46_05550.
  Guanosine 3'-phosphate <=> Guanosine. Guanosine 3'-phosphate + H2O <=> Guanosine + Orthophosphate (R02148, EC 3.1.3.6). Catalysed by 2',3'-cyclic-nucleotide 2'-phosphodiesterase / 3'-nucleotidase: KKI46_06550.
  trans-3-Chloroacrylic acid <=> trans-3-Chloroallyl aldehyde. trans-3-Chloroallyl aldehyde + H2O <=> trans-3-Chloroacrylic acid + 2 H+ (R05237, EC 1.2.1.3). Catalysed by aldehyde dehydrogenase (NAD+): KKI46_02290, KKI46_03290.
  trans-3-Chloroallyl aldehyde <=> trans-3-Chloro-2-propene-1-ol. trans-3-Chloro-2-propene-1-ol + NAD+ <=> trans-3-Chloroallyl aldehyde + NADH + H+ (R05233, EC 1.1.1.1). Catalysed by alcohol dehydrogenase: KKI46_09450; S-(hydroxymethyl)glutathione dehydrogenase / alcohol dehydrogenase: KKI46_12175; acetaldehyde dehydrogenase / alcohol dehydrogenase: adhE.
  cis-3-Chloroacrylic acid <=> cis-3-Chloroallyl aldehyde. cis-3-Chloroallyl aldehyde + H2O <=> cis-3-Chloroacrylic acid + 2 H+ (R05238, EC 1.2.1.3). Catalysed by aldehyde dehydrogenase (NAD+): KKI46_02290, KKI46_03290.
  cis-3-Chloroallyl aldehyde <=> cis-3-Chloro-2-propene-1-ol. cis-3-Chloro-2-propene-1-ol + NAD+ <=> cis-3-Chloroallyl aldehyde + NADH + H+ (R05234, EC 1.1.1.1). Catalysed by alcohol dehydrogenase: KKI46_09450; S-(hydroxymethyl)glutathione dehydrogenase / alcohol dehydrogenase: KKI46_12175; acetaldehyde dehydrogenase / alcohol dehydrogenase: adhE.
  Chloroacetic acid <=> Chloroacetaldehyde. Chloroacetaldehyde + NAD+ + H2O <=> Chloroacetic acid + NADH + H+ (R05286, EC 1.2.1.3). Catalysed by aldehyde dehydrogenase (NAD+): KKI46_02290, KKI46_03290.
  Chloroacetic acid <=> Glycolate. Chloroacetic acid + H2O <=> Glycolate + Hydrochloric acid (R05287, EC 3.8.1.2). Catalysed by 2-haloacid dehalogenase: KKI46_01055, KKI46_15085.
  4-Chlorocatechol <=> 5-Chloro-2-hydroxymuconic semialdehyde. 4-Chlorocatechol + Oxygen <=> 5-Chloro-2-hydroxymuconic semialdehyde (R05406, EC 1.13.11.2). Catalysed by catechol 2,3-dioxygenase: KKI46_01710.
  (R)-Lipoate <=> Lipoyl-AMP. ATP + (R)-Lipoate <=> Diphosphate + Lipoyl-AMP (R07770, EC 6.3.1.20). Catalysed by lipoate---protein ligase: KKI46_04005.
  Linamarin <=> Acetone cyanohydrin. Linamarin + H2O <=> Acetone cyanohydrin + beta-D-Glucose (R10040, EC 3.2.1.21). Catalysed by beta-glucosidase: KKI46_16250; beta-glucosidase: KKI46_01930.
  Maltose 6'-phosphate <=> Maltose. Maltose 6'-phosphate + H2O <=> Maltose + Orthophosphate (R10486, EC 3.1.3.90). Catalysed by maltose 6'-phosphate phosphatase: KKI46_08160, KKI46_15750.
  Propane-1,2-diol <=> Hydroxyacetone. Propane-1,2-diol + NAD+ <=> Hydroxyacetone + NADH + H+ (R10717, EC 1.1.1.6). Catalysed by glycerol dehydrogenase: KKI46_06255.
  (S)-2-Aminobutanoate <=> 2-Oxobutanoate. (S)-2-Aminobutanoate + 2-Oxoglutarate <=> 2-Oxobutanoate + L-Glutamate (R10991, EC 2.6.1.42). Catalysed by branched-chain amino acid aminotransferase: KKI46_02780.
  (R)-Lipoate <=> Enzyme N6-(lipoyl)lysine. ATP + (R)-Lipoate + [Lipoyl-carrier protein]-L-lysine <=> Protein N6-(lipoyl)lysine + AMP + Diphosphate (R11143, EC 6.3.1.20). Catalysed by lipoate---protein ligase: KKI46_04005.
  Isomaltose <=> D-Glucose. Isomaltose + H2O <=> alpha-D-Glucose + D-Glucose (R01718, EC 3.2.1.10). Catalysed by oligo-1,6-glucosidase: KKI46_09840, KKI46_13815.
  Acyl-[acyl-carrier protein] <=> Acyl phosphate. Acyl-[acyl-carrier protein] + Orthophosphate <=> Acyl phosphate + Acyl-carrier protein (R12240, EC 2.3.1.274). Catalysed by phosphate acyltransferase: plsX (KKI46_10710).
  (R)-Lipoate <=> Lipoylprotein. ATP + (R)-Lipoate + Glycine cleavage system H <=> Lipoylprotein + AMP + Diphosphate (R12433, EC 6.3.1.20). Catalysed by lipoate---protein ligase: KKI46_04005.
  Dihydrolipoate <=> Dihydrolipoyl-AMP. ATP + Dihydrolipoate <=> Dihydrolipoyl-AMP + Diphosphate (R12434). Catalysed by lipoate---protein ligase: KKI46_04005.
  Daidzin <=> Daidzein. Daidzin + H2O <=> Daidzein + beta-D-Glucose (R13051, EC 3.2.1.21). Catalysed by beta-glucosidase: KKI46_16250; beta-glucosidase: KKI46_01930.
  Acyl-[acyl-carrier protein] + Malonyl-[acyl-carrier protein] <=> 3-Oxoacyl-[acyl-carrier protein] + CO2 + Acyl-carrier protein (R02768, EC 2.3.1.179). Catalysed by 3-oxoacyl-[acyl-carrier-protein] synthase II: fabF.

[Other genes on the map]
  atpB (KKI46_14550): F0F1 ATP synthase subunit A [K02108]
  atpF (KKI46_14540): F0F1 ATP synthase subunit B [K02109]
  atpE (KKI46_14545): F0F1 ATP synthase subunit C [K02110]
  atpA (KKI46_14530): F0F1 ATP synthase subunit alpha [K02111; EC 7.1.2.2, 7.2.2.1]
  atpD (KKI46_14520): F0F1 ATP synthase subunit beta [K02112; EC 7.1.2.2, 7.2.2.1]
  KKI46_14535: F0F1 ATP synthase subunit delta [K02113]
  KKI46_14515: F0F1 ATP synthase subunit epsilon [K02114]
  KKI46_14525: F0F1 ATP synthase subunit gamma [K02115]
  KKI46_03325: b(o/a)3-type cytochrome-c oxidase subunit 1 [K02274; EC 7.1.1.9]
  ctaD (KKI46_11095): cytochrome c oxidase subunit I [K02274; EC 7.1.1.9]
  KKI46_03320: cytochrome c oxidase subunit II [K02275; EC 7.1.1.9]
  coxB (KKI46_11100): cytochrome c oxidase subunit II [K02275; EC 7.1.1.9]
  KKI46_11090: cytochrome (ubi)quinol oxidase subunit III [K02276; EC 7.1.1.9]
  KKI46_11085: cytochrome C oxidase subunit IV family protein [K02277; EC 7.1.1.9]
  nagB (KKI46_02720): glucosamine-6-phosphate deaminase [K02564; EC 3.5.99.6]
  KKI46_12325: penicillin-binding protein [K03693]
  KKI46_12690: NAD(P)/FAD-dependent oxidoreductase [K03885; EC 1.6.5.9]
  KKI46_12730: FAD-dependent oxidoreductase [K03885; EC 1.6.5.9]
  KKI46_10100: ubiquinol-cytochrome c reductase iron-sulfur subunit [K03886; EC 7.1.1.8]
  KKI46_10095: cytochrome b6 [K03887; EC 7.1.1.8]
  KKI46_10090: c-type cytochrome [K03888; EC 7.1.1.8]
  KKI46_09990: PBP1A family penicillin-binding protein [K05366; EC 2.4.99.28, 3.4.16.4]
  KKI46_00075: D-alanyl-D-alanine carboxypeptidase [K07258; EC 3.4.16.4]
  KKI46_13935: serine hydrolase [K07258; EC 3.4.16.4]
  KKI46_02925: M15 family metallopeptidase [K07260; EC 3.4.17.14]
  KKI46_06055: D-alanyl-D-alanine carboxypeptidase family protein [K07260; EC 3.4.17.14]
  KKI46_10985: penicillin-binding protein [K08724]
  crtI (KKI46_02915): phytoene desaturase [K10210; EC 1.14.99.44]
  crtI (KKI46_04105): phytoene desaturase [K10210; EC 1.14.99.44]
  KKI46_06315: DoxX family membrane protein [K16937; EC 1.8.5.2]
  KKI46_03755: penicillin-binding protein [K18770; EC 2.4.99.28, 3.4.16.4]
  KKI46_04695: penicillin-binding protein 2 [K21465]

Name of this pathway: Metabolic pathways - Exiguobacterium acetylicum
KEGG pathway eace01100

[Modules complete in this genome]
  Cysteine biosynthesis, serine => cysteine (M00021)
  Shikimate pathway, phosphoenolpyruvate + erythrose-4P => chorismate (M00022)
  Tryptophan biosynthesis, chorismate => tryptophan (M00023)
  Riboflavin biosynthesis, plants and bacteria, GTP => riboflavin/FMN/FAD (M00125)
  Tetrahydrofolate biosynthesis, GTP => THF (M00126)
  Histidine biosynthesis, PRPP => histidine (M00026)
  Ornithine biosynthesis, glutamate => ornithine (M00028)
  De novo purine biosynthesis, PRPP + glutamine => IMP (M00048)
  Adenine ribonucleotide biosynthesis, IMP => ADP,ATP (M00049)
  Guanine ribonucleotide biosynthesis, IMP => GDP,GTP (M00050)
  Pyrimidine ribonucleotide biosynthesis, UMP => UDP/UTP,CDP/CTP (M00052)
  Deoxyribonucleotide biosynthesis, ADP/GDP/CDP/UDP => dATP/dGTP/dCTP/dUTP (M00053)
  Methionine salvage pathway (M00034)
  beta-Oxidation, acyl-CoA synthesis (M00086)
  Polyamine biosynthesis, arginine => agmatine => putrescine => spermidine (M00133)
  GABA biosynthesis, eukaryotes, putrescine => GABA (M00135)
  C1-unit interconversion, prokaryotes (M00140)
  Formaldehyde assimilation, ribulose monophosphate pathway (M00345)
  Citrate cycle, first carbon oxidation, oxaloacetate => 2-oxoglutarate (M00010)
  Citrate cycle, second carbon oxidation, 2-oxoglutarate => oxaloacetate (M00011)
  Glycolysis, core module involving three-carbon compounds (M00002)
  Gluconeogenesis, oxaloacetate => fructose-6P (M00003)
  PRPP biosynthesis, ribose-5P => PRPP (M00005)
  Glycolysis (Embden-Meyerhof pathway), glucose => pyruvate (M00001)
  NAD biosynthesis, aspartate => quinolinate => NAD (M00115)
  Pantothenate biosynthesis, valine/L-aspartate => pantothenate (M00119)
  Pentose phosphate pathway, non-oxidative phase, fructose-6P => ribose-5P (M00007)
  Citrate cycle (TCA cycle, Krebs cycle) (M00009)
  Coenzyme A biosynthesis, pantothenate => CoA (M00120)
  Cytochrome bc1 complex respiratory unit (M00151)
  Cytochrome c oxidase, prokaryotes (M00155)
  UDP-Glc biosynthesis, Glc => UDP-Glc (M00549)
  Glycine cleavage system (M00621)
  Galactose degradation, Leloir pathway, galactose => alpha-D-glucose-1P (M00632)
  UDP-Gal biosynthesis, Gal => UDP-Gal (M00554)
  F-type ATPase, prokaryotes and chloroplasts (M00157)
  Phosphate acetyltransferase-acetate kinase pathway, acetyl-CoA => acetate (M00579)
  Pentose phosphate pathway, archaea, fructose-6P => ribose-5P (M00580)
  Fatty acid biosynthesis, initiation (M00082)
  Fatty acid biosynthesis, elongation (M00083)
  Pyruvate oxidation, pyruvate => acetyl-CoA (M00307)
  Cysteine biosynthesis, methionine => cysteine (M00609)
  Phosphatidylethanolamine (PE) biosynthesis, PA => PS => PE (M00093)
  Arginine biosynthesis, ornithine => arginine (M00844)
  Glycogen biosynthesis, glucose-1P => glycogen/starch (M00854)
  Lipoic acid biosynthesis, animals and bacteria, octanoyl-ACP => dihydrolipoyl-H => dihydrolipoyl-E2 (M00883)
  Proline degradation, proline => glutamate (M00970)
  Proline metabolism (M00972)
  Heme biosynthesis, bacteria, glutamyl-tRNA => coproporphyrin III => heme (M00926)
  UDP-GlcNAc biosynthesis, prokaryotes, Fru-6P => UDP-GlcNAc (M00909)
  Pyridoxal phosphate biosynthesis, R5P + glyceraldehyde-3P + glutamine => pyridoxal-P (M00916)
  Thiamine salvage pathway, HMP/HET => TMP (M00899)
  UDP-MurNAc biosynthesis, Fru-6P => UDP-MurNAc (M00995)
  PreQ1 biosynthesis, GTP => 7-Aminomethyl-7-deazaguanine (M00988)
  UDP-GlcA/GalA biosynthesis, UDP-Glc => UDP-GlcA => UDP-GalA (M00999)
  UDP-ManNAcA biosynthesis, UDP-GlcNAc => UDP-ManNAcA (M01014)

[Related pathways]
  Glycolysis / Gluconeogenesis; Citrate cycle (TCA cycle); Pentose phosphate pathway; Pentose and glucuronate interconversions; Fructose and mannose metabolism; Galactose metabolism; Ascorbate and aldarate metabolism; Fatty acid biosynthesis; Fatty acid degradation; Mycolic acid biosynthesis; Steroid biosynthesis; Ubiquinone and other terpenoid-quinone biosynthesis; Oxidative phosphorylation; Arginine biosynthesis; Purine metabolism; Pyrimidine metabolism; Alanine, aspartate and glutamate metabolism; Glycine, serine and threonine metabolism; Monobactam biosynthesis; Cysteine and methionine metabolism; Valine, leucine and isoleucine degradation; Valine, leucine and isoleucine biosynthesis; Lysine biosynthesis; Lysine degradation; Arginine and proline metabolism; Histidine metabolism; Tyrosine metabolism; Phenylalanine metabolism; Chlorocyclohexane and chlorobenzene degradation; Benzoate degradation; Tryptophan metabolism; Phenylalanine, tyrosine and tryptophan biosynthesis; Novobiocin biosynthesis; beta-Alanine metabolism; Taurine and hypotaurine metabolism; Selenocompound metabolism; Cyanoamino acid metabolism; D-Amino acid metabolism; Glutathione metabolism; Starch and sucrose metabolism; Amino sugar and nucleotide sugar metabolism; Streptomycin biosynthesis; O-Antigen nucleotide sugar biosynthesis; O-Antigen repeat unit biosynthesis; Exopolysaccharide biosynthesis; Peptidoglycan biosynthesis; Teichoic acid biosynthesis; Glycerolipid metabolism; Inositol phosphate metabolism; Glycerophospholipid metabolism; alpha-Linolenic acid metabolism; Sphingolipid metabolism; Pyruvate metabolism; Xylene degradation; Toluene degradation; Chloroalkane and chloroalkene degradation; Naphthalene degradation; Glyoxylate and dicarboxylate metabolism; Propanoate metabolism; Butanoate metabolism; C5-Branched dibasic acid metabolism; One carbon pool by folate; Methane metabolism; Carbon fixation by Calvin cycle; Other carbon fixation pathways; Thiamine metabolism; Riboflavin metabolism; Vitamin B6 metabolism; Nicotinate and nicotinamide metabolism; Pantothenate and CoA biosynthesis; Biotin metabolism; Lipoic acid metabolism; Folate biosynthesis; Porphyrin metabolism; Terpenoid backbone biosynthesis; Carotenoid biosynthesis; Pinene, camphor and geraniol degradation; Sesquiterpenoid and triterpenoid biosynthesis; Nitrogen metabolism; Sulfur metabolism; Degradation of flavonoids; Biosynthesis of various plant secondary metabolites; Biosynthesis of unsaturated fatty acids; Biosynthesis of siderophore group nonribosomal peptides
